A KEGG organism pathway
Organism: Klebsiella michiganensis KCTC 1686 (Prokaryotes > Bacteria > Enterobacteria > Klebsiella)
Projected from a reference pathway through KEGG orthologs, so not all of it need apply to this organism.

Genes
* KOX_22005: endonuclease III [K10773; EC 3.2.2.-, 4.2.99.18]
* KOX_27605: uracil-DNA glycosylase [K03648; EC 3.2.2.27]
* KOX_02755: adenine DNA glycosylase [K03575; EC 3.2.2.31]
* KOX_05930: formamidopyrimidine/5-formyluracil/5-hydroxymethyluracil DNA glycosylase [K10563; EC 3.2.2.23, 4.2.99.18]
* KOX_14560: endonuclease VIII [K05522; EC 3.2.2.-, 4.2.99.18]
* KOX_25250: 3-methyl-adenine DNA glycosylase II [K01247; EC 3.2.2.21]
* KOX_05520: 3-methyl-adenine DNA glycosylase I [K01246; EC 3.2.2.20]
* KOX_03145: G/U mismatch-specific DNA glycosylase [K03649; EC 3.2.2.28]
* KOX_18135: exonuclease III [K01142; EC 3.1.11.2]
* KOX_25785: endonuclease IV [K01151; EC 3.1.21.2]
* KOX_06860: DNA polymerase I [K02335; EC 2.7.7.7]
* KOX_02380: ssDNA exonuclease RecJ [K07462; EC 3.1.-.-]
* ligA (KOX_26820): NAD-dependent DNA ligase LigA [K01972; EC 6.5.1.2]
* ligB (KOX_05995): NAD-dependent DNA ligase LigB [K01972; EC 6.5.1.2]

The pathway described above: Base excision repair - Klebsiella michiganensis KCTC 1686
KEGG pathway kox03410
Class: Genetic Information Processing > Replication and repair
